One subsystem of AGORA2 Cutibacterium acnes HL082PA1, a genome-scale metabolic model of Cutibacterium acnes HL082PA1, version 2.01: 6 reactions and 5 genes.

1. 2-Hydroxy-3-oxoadipate glyoxylate-lyase (carboxylating)
   2-Hydroxy-3-oxoadipate + CO2 <-> 2-Oxoglutarate + glyoxylate + H+  (cytosol)
   Genes: HMPREF9618_RS01620

2. Glyoxylate Oxidase
   glyoxylate + H2O + NAD+ -> 2 H+ + NADH + oxalate(2-)  (cytosol)
   Genes: WP_002516030.1

3. Glycerate Kinase, EC 2.7.1.165, 2.7.1.31
   ATP + D-glycerate -> D-Glycerate 2-phosphate + ADP + H+  (cytosol)
   Genes: WP_002524933.1 or HMPREF9618_RS03185

4. Ketohexokinase (D-Xylulose), EC 2.7.1.5
   ATP + D-xylulose -> ADP + H+ + D-Xylulose 1-phosphate  (cytosol)

5. D-Fructose 1-Phosphate D-Glyceraldehyde-3-Phosphate-Lyase, EC 4.1.2.19
   D-Xylulose 1-phosphate <-> Dihydroxyacetone phosphate + glycolaldehyde  (cytosol)

6. Phosphoglycolate Phosphatase, EC 3.1.3.18
   2-phosphonatoglycolate(3-) + H2O -> glycolate + phosphate  (cytosol)
   Genes: HMPREF9618_RS07475

Genes: HMPREF9618_RS01620, WP_002516030.1, WP_002524933.1, HMPREF9618_RS03185, HMPREF9618_RS07475

Subsystem: Glyoxylate and dicarboxylate metabolism